Degradation of aromatic compounds - Bacteroides xylanisolvens
KEGG pathway bxy01220
Organism: Bacteroides xylanisolvens (Prokaryotes > Bacteria > Bacteroidota > Bacteroides)
Projected from a reference pathway through KEGG orthologs, so not all of it need apply to this organism.
Class: Pathway map

[Reactions]
2-Carboxy-2,5-dihydro-5-oxofuran-2-acetate => 2-Oxo-2,3-dihydrofuran-5-acetate. 2-Carboxy-2,5-dihydro-5-oxofuran-2-acetate <=> 2-Oxo-2,3-dihydrofuran-5-acetate + CO2 (R03470, EC 4.1.1.44). Catalysed by 4-carboxymuconolactone decarboxylase: BXY_43690.
